One subsystem of Path2Models BMID000000141015, a genome-scale metabolic model of Shewanella sp. (strain MR-4): 1 reaction and 2 genes.
The model assigns no subsystems; reactions are grouped by the KEGG pathway of their KEGG reaction, so a group may be only a fragment of its pathway. Arrows are two-way because the pipeline did not curate directions.

- H2O + dTDP-4-dehydro-6-deoxy-alpha-D-glucose <=> dTDP-alpha-D-glucose in the intracellular. dTDPglucose 4,6-hydro-lyase (EC 4.2.1.46), encoded by Shewmr4_1318 or MetaCyc_GI2N_1372_MONOMER. KEGG R06513.

Genes: Shewmr4_1318, MetaCyc_GI2N_1372_MONOMER

Subsystem: Biosynthesis of vancomycin group antibiotics